One subsystem of EMBL GEMs Thermus scotoductus SA 01, a genome-scale metabolic model of Thermus scotoductus SA 01: 116 reactions and 89 genes.
The model file names no subsystems; reactions are grouped by the subsystem or pathway that their identifiers have in BiGG, VMH, KEGG or MetaCyc, so a group may be only a fragment of its pathway.

- Chorismate + L-Glutamine -> 4-amino-4-deoxychorismate + L-Glutamate in the cytosol. 4-amino-4-deoxychorismate synthase (EC 2.6.1.85), no gene assigned.
- 4-amino-4-deoxychorismate -> 4-Aminobenzoate + H+ + Pyruvate in the cytosol. 4-aminobenzoate synthase (EC 4.1.3.38), encoded by WP_015716324.1 or WP_015717290.1.
- 4-Aminobenzoate + 6-hydroxymethyl-dihydropterin pyrophosphate -> Dihydropteroate + Diphosphate in the cytosol. Dihydropteroate synthase (EC 2.5.1.15), encoded by WP_015715954.1.
- ATP + Dihydropteroate + L-Glutamate -> ADP + 7,8-Dihydrofolate + H+ + Phosphate in the cytosol. Dihydrofolate synthase (EC 6.3.2.17), encoded by WP_015715954.1 or WP_015716062.1 or WP_015716414.1.
- 7,8-Dihydrofolate + H+ + Nicotinamide adenine dinucleotide phosphate - reduced <-> Nicotinamide adenine dinucleotide phosphate + 5,6,7,8-Tetrahydrofolate in the cytosol. Dihydrofolate reductase (EC 1.5.1.3), no gene assigned.
- Glyceraldehyde 3-phosphate + H+ + Pyruvate -> CO2 + 1-deoxy-D-xylulose 5-phosphate in the cytosol. 1-deoxy-D-xylulose 5-phosphate synthase (EC 2.2.1.7), encoded by WP_015715966.1.
- 1-deoxy-D-xylulose 5-phosphate + H+ + Nicotinamide adenine dinucleotide phosphate - reduced -> 2-C-methyl-D-erythritol 4-phosphate + Nicotinamide adenine dinucleotide phosphate in the cytosol. 1-deoxy-D-xylulose reductoisomerase (EC 1.1.1.267), encoded by WP_015717580.1.
- 2-C-methyl-D-erythritol 4-phosphate + CTP + H+ -> 4-(cytidine 5'-diphospho)-2-C-methyl-D-erythritol + Diphosphate in the cytosol. 2-C-methyl-D-erythritol 4-phosphate cytidylyltransferase (EC 2.7.7.60), encoded by WP_015716257.1.
- 4-(cytidine 5'-diphospho)-2-C-methyl-D-erythritol + ATP -> 2-phospho-4-(cytidine 5'-diphospho)-2-C-methyl-D-erythritol + ADP + H+ in the cytosol. 4-(cytidine 5'-diphospho)-2-C-methyl-D-erythritol kinase (EC 2.7.1.148), encoded by WP_015716258.1.
- 2-phospho-4-(cytidine 5'-diphospho)-2-C-methyl-D-erythritol -> 2-C-methyl-D-erythritol 2,4-cyclodiphosphate + CMP in the cytosol. 2-C-methyl-D-erythritol 2,4-cyclodiphosphate synthase (EC 4.6.1.12), no gene assigned.
- 2-C-methyl-D-erythritol 2,4-cyclodiphosphate + Nicotinamide adenine dinucleotide - reduced -> 1-hydroxy-2-methyl-2-(E)-butenyl 4-diphosphate + H2O + Nicotinamide adenine dinucleotide in the cytosol. 2C-methyl-D-erythritol 2,4 cyclodiphosphate dehydratase, encoded by WP_015718302.1.
- H+ + 1-hydroxy-2-methyl-2-(E)-butenyl 4-diphosphate + Nicotinamide adenine dinucleotide - reduced -> Dimethylallyl diphosphate + H2O + Nicotinamide adenine dinucleotide in the cytosol. 1-hydroxy-2-methyl-2-(E)-butenyl 4-diphosphate reductase (dmpp) (EC 1.17.1.2), encoded by WP_015716377.1 or WP_015718230.1.
- Dimethylallyl diphosphate + Isopentenyl diphosphate -> Geranyl diphosphate + Diphosphate in the cytosol. Dimethylallyltranstransferase (EC 2.5.1.1), encoded by WP_015716380.1.
- Geranyl diphosphate + Isopentenyl diphosphate -> Farnesyl diphosphate + Diphosphate in the cytosol. Geranyltranstransferase (EC 2.5.1.10), encoded by WP_015716114.1 or WP_015716380.1.
- Farnesyl diphosphate + H2O + Protoheme -> Heme O + Diphosphate in the cytosol. Heme O synthase (EC 2.5.1.-), encoded by WP_015716032.1.
- Farnesyl diphosphate + 5 Isopentenyl diphosphate -> All-trans-Octaprenyl diphosphate + 5 Diphosphate in the cytosol. Octaprenyl pyrophosphate synthase (EC 2.5.1.90), encoded by WP_015718074.1.
- 1,4-Dihydroxy-2-naphthoate + All-trans-Octaprenyl diphosphate -> 2-Demethylmenaquinone 8 + CO2 + H+ + Diphosphate in the cytosol. 1,4-dihydroxy-2-naphthoate octaprenyltransferase, no gene assigned.
- 2-Demethylmenaquinone 8 + S-Adenosyl-L-methionine -> S-Adenosyl-L-homocysteine + H+ + Menaquinone 8 in the cytosol. S-adenosylmethione:2-demethylmenaquinone methyltransferase, encoded by WP_015718211.1 or WP_038030708.1 or WP_041438049.1.
- L-Aspartate + Menaquinone 8 -> H+ + Iminoaspartate + Menaquinol 8 in the cytosol. L-aspartate oxidase, encoded by WP_015717119.1.
- Dihydroxyacetone phosphate + Iminoaspartate -> 2 H2O + Phosphate + Quinolinate in the cytosol. Quinolinate synthase (EC 2.5.1.72), encoded by WP_015717120.1.
- 2 H+ + 5-Phospho-alpha-D-ribose 1-diphosphate + Quinolinate -> CO2 + Nicotinate D-ribonucleotide + Diphosphate in the cytosol. Nicotinate-nucleotide diphosphorylase (carboxylating) (EC 2.4.2.19), encoded by WP_015717123.1.
- Farnesyl diphosphate + 8 Isopentenyl diphosphate -> 8 Diphosphate + Undecaprenyl diphosphate in the cytosol. Undecaprenyl diphosphate synthase (EC 2.5.1, 2.5.1.31, 2.5.1.), encoded by WP_015716114.1.
- H+ + 1-hydroxy-2-methyl-2-(E)-butenyl 4-diphosphate + Nicotinamide adenine dinucleotide - reduced -> H2O + Isopentenyl diphosphate + Nicotinamide adenine dinucleotide in the cytosol. 1-hydroxy-2-methyl-2-(E)-butenyl 4-diphosphate reductase (ipdp) (EC 1.17.1.2), encoded by WP_015716377.1 or WP_015718230.1.
- 1-deoxy-D-xylulose 5-phosphate + Nicotinamide adenine dinucleotide + O-Phospho-4-hydroxy-L-threonine -> CO2 + H+ + 2 H2O + Nicotinamide adenine dinucleotide - reduced + Pyridoxine 5'-phosphate + Phosphate in the cytosol. Pyridoxine 5'-phosphate synthase, no gene assigned.
- O2 + Pyridoxine 5'-phosphate -> Hydrogen peroxide + Pyridoxal 5'-phosphate in the cytosol. Pyridoxine 5'-phosphate oxidase (EC 1.4.3.5), encoded by WP_041439012.1.
- ATP + L-Cysteine + 1-deoxy-D-xylulose 5-phosphate + L-Tyrosine -> 4-Methyl-5-(2-phosphoethyl)-thiazole + L-Alanine + AMP + CO2 + H+ + H2O + Diphosphate + 4-Hydroxy-benzyl alcohol in the cytosol. Thiazole phosphate synthesis, encoded by WP_015717079.1.
- 2-Methyl-4-amino-5-hydroxymethylpyrimidine diphosphate + 4-Methyl-5-(2-phosphoethyl)-thiazole + H+ -> Diphosphate + Thiamin monophosphate in the cytosol. Thiamine-phosphate diphosphorylase (EC 2.5.1.3), encoded by WP_015717077.1 or WP_015717082.1.
- ATP + Thiamin monophosphate -> ADP + Thiamine diphosphate in the cytosol. Thiamine-phosphate kinase (EC 2.7.4.16), encoded by WP_015716528.1.
- ATP + Dehydroglycine + 1-deoxy-D-xylulose 5-phosphate + H+ + IscS with bound sulfur + Nicotinamide adenine dinucleotide phosphate - reduced -> 4-Methyl-5-(2-phosphoethyl)-thiazole + AMP + CO2 + 2 H2O + IscS sulfur acceptor protein + Nicotinamide adenine dinucleotide phosphate + Diphosphate in the cytosol. Thiazole phosphate synthesis, no gene assigned.
- L-Cysteine + IscS sulfur acceptor protein -> L-Alanine + IscS with bound sulfur in the cytosol. ISC Cysteine desulfuration, encoded by WP_041438622.1.
- [2Fe-1S] desulfurated iron-sulfur cluster + IscS with bound sulfur + IscU scaffold protein -> 4 H+ + IscS sulfur acceptor protein + IscU with bound [2Fe-2S] cluster in the cytosol. ISC [2Fe-2S] regeneration, encoded by WP_015716292.1 and WP_041438622.1.
- Flavin adenine dinucleotide reduced + 2 Fe2+ + 2 IscS with bound sulfur + IscU with bound [2Fe-2S] cluster -> Flavin adenine dinucleotide oxidized + 6 H+ + 2 IscS sulfur acceptor protein + IscU with two bound [2Fe-2S] clusters in the cytosol. ISC [2Fe-2S] Synthesis II, encoded by WP_015716292.1 and WP_041438622.1.
- Flavin adenine dinucleotide reduced + 2 H+ + IscU with two bound [2Fe-2S] clusters -> Flavin adenine dinucleotide oxidized + IscU with bound [4Fe-4S] cluster in the cytosol. ISC [4Fe-4S] Reduction, encoded by WP_015716292.1 or (WP_015716292.1 and WP_041438622.1).
- 4 H+ + IscU with bound [4Fe-4S] cluster -> [4Fe-4S] iron-sulfur cluster + IscU scaffold protein in the cytosol. ISC [4Fe-4S] Transfer, encoded by WP_015716292.1 and WP_041438622.1.
- [4Fe-4S] iron-sulfur cluster + 2 S-Adenosyl-L-methionine + H+ + Nicotinamide adenine dinucleotide + Octanoate (protein bound) -> [2Fe-2S] iron-sulfur cluster + 2 5'-Deoxyadenosine + 2 Fe2+ + Lipoate (protein bound) + 2 L-Methionine + Nicotinamide adenine dinucleotide - reduced in the cytosol. Lipoate synthase, encoded by WP_015716154.1.
- [2Fe-2S] iron-sulfur cluster + S-Adenosyl-L-methionine + Dethiobiotin -> [2Fe-1S] desulfurated iron-sulfur cluster + Biotin + 5'-Deoxyadenosine + H+ + L-Methionine in the cytosol. Biotin synthase, no gene assigned.
- Dethiobiotin + 2 Sulfur <-> Biotin + Hydrogen sulfide in the cytosol. Biotin synthase (EC 2.8.1.6), no gene assigned.
- 5'-Deoxyadenosine + H2O -> 5'-deoxyribose + Adenine in the cytosol. 5'-deoxyadenosine nuclosidase, encoded by WP_015717810.1.
- Fe2+ + Protoporphyrin -> 2 H+ + Protoheme in the cytosol. Ferrochelatase (EC 4.99.1.1), no gene assigned.
- Fe2+ + Sirohydrochlorin -> 3 H+ + Siroheme in the cytosol. Sirohydrochlorin ferrochelatase (EC 4.99.1.4), encoded by WP_015717071.1 or WP_015717074.1.
- 4 H+ + IscU with bound [2Fe-2S] cluster -> [2Fe-2S] iron-sulfur cluster + IscU scaffold protein in the cytosol. ISC [2Fe-2S] Transfer, encoded by WP_015716292.1 and WP_041438622.1.
- IscS with bound sulfur + MoaD Protein with bound AMP + Nicotinamide adenine dinucleotide - reduced -> AMP + IscS sulfur acceptor protein + MoaD Protein with thiocarboxylate + Nicotinamide adenine dinucleotide in the cytosol. MoaD sulfuration (nadh, assumed), no gene assigned.
- Cyclic pyranopterin monophosphate + Cu2+ + 2 MoaD Protein with thiocarboxylate -> 5 H+ + 2 MoaD Protein with carboxylate + Molybdopterin in the cytosol. Molybdopterin synthase, no gene assigned.
- ATP + H+ + MoaD Protein with carboxylate -> MoaD Protein with bound AMP + Diphosphate in the cytosol. Molybdopterin synthase sulfurylase, no gene assigned.
- ATP + H+ + Molybdopterin -> Adenylated molybdopterin + Diphosphate in the cytosol. Molybdopterin adenylyltransferase (EC 2.7.7.75), encoded by WP_015716064.1.
- Molybdenum cofactor + Adenylated molybdopterin -> AMP + Bis-molybdenum cofactor + Cu2+ in the cytosol. Bis-molybdenum cofactor synthase, encoded by WP_015717874.1.
- Bis-molybdenum cofactor + GTP + H+ -> Bis-molybdopterin mono-guanine dinucleotide + Diphosphate in the cytosol. Bis-molybdopterin guanine dinucleotide synthase (single GDP), encoded by WP_015716909.1 or WP_038070053.1.
- Bis-molybdopterin mono-guanine dinucleotide + GTP + H+ -> Bis-molybdopterin guanine dinucleotide + Diphosphate in the cytosol. Bis-molybdopterin guanine dinucleotide synthase, encoded by WP_015716909.1 or WP_038070053.1.
- 2 H+ + Molybdate + Adenylated molybdopterin -> AMP + Cu2+ + H2O + Molybdenum cofactor in the cytosol. Molybdenum cofactor synthase, encoded by WP_015717874.1.
- ATP + L-Glutamate + TRNA (Glu) -> AMP + L-Glutamyl-tRNA(Glu) + Diphosphate in the cytosol. Glutamyl-tRNA synthetase (EC 6.1.1.24), encoded by WP_015716478.1.
- L-Glutamyl-tRNA(Glu) + H+ + Nicotinamide adenine dinucleotide phosphate - reduced -> L-Glutamate 1-semialdehyde + Nicotinamide adenine dinucleotide phosphate + TRNA (Glu) in the cytosol. Glutamyl-tRNA reductase (EC 1.2.1.70), encoded by WP_015718037.1.
- L-Glutamate 1-semialdehyde <-> 5-Amino-4-oxopentanoate in the cytosol. Glutamate-1-semialdehyde aminotransferase (EC 5.4.3.8), encoded by WP_015717177.1 or WP_041438393.1.
- 2 5-Amino-4-oxopentanoate -> H+ + 2 H2O + Porphobilinogen in the cytosol. Porphobilinogen synthase (EC 4.2.1.24), encoded by WP_015717998.1.
- H2O + 4 Porphobilinogen -> Hydroxymethylbilane + 4 Ammonium in the cytosol. Hydroxymethylbilane synthase (EC 4.3.1.8), encoded by WP_015716060.1.
- Hydroxymethylbilane -> H2O + Uroporphyrinogen III in the cytosol. Uroporphyrinogen-III synthase (EC 4.2.1.75), no gene assigned.
- 2 S-Adenosyl-L-methionine + Uroporphyrinogen III -> 2 S-Adenosyl-L-homocysteine + Dihydrosirohydrochlorin + H+ in the cytosol. Uroporphyrinogen methyltransferase (EC 2.1.1.107), encoded by WP_015717071.1 or WP_015717074.1.
- Dihydrosirohydrochlorin + Nicotinamide adenine dinucleotide -> H+ + Nicotinamide adenine dinucleotide - reduced + Sirohydrochlorin in the cytosol. Sirohydrochlorin dehydrogenase (NAD) (EC 1.3.1.76), encoded by WP_015717071.1 or WP_015717074.1.
- 4 H+ + Uroporphyrinogen III -> 4 CO2 + Coproporphyrinogen III in the cytosol. Uroporphyrinogen decarboxylase (uroporphyrinogen III) (EC 4.1.1.37), encoded by WP_041438986.1.
- Coproporphyrinogen III + 2 H+ + O2 -> 2 CO2 + 2 H2O + Protoporphyrinogen IX in the cytosol. Coproporphyrinogen oxidase (O2 required) (EC 1.3.3.3), encoded by WP_015716449.1.
- 1.5 O2 + Protoporphyrinogen IX -> 3 H2O + Protoporphyrin in the cytosol. Protoporphyrinogen oxidase (aerobic) (EC 1.3.3.4), encoded by WP_015717604.1 or WP_081454904.1.
- 2 S-Adenosyl-L-methionine + Coproporphyrinogen III -> 2 CO2 + 2 5'-Deoxyadenosine + 2 L-Methionine + Protoporphyrinogen IX in the cytosol. Oxygen Independent coproporphyrinogen-III oxidase (EC 1.3.99.22), encoded by WP_041438699.1.
- L-Glutamate + 2-Oxo-3-hydroxy-4-phosphobutanoate <-> 2-Oxoglutarate + O-Phospho-4-hydroxy-L-threonine in the cytosol. O-Phospho-4-hydroxy-L-threonine:2-oxoglutarate aminotransferase (EC 2.6.1.52), no gene assigned.
- 2-Demethylmenaquinol 8 + S-Adenosyl-L-methionine -> S-Adenosyl-L-homocysteine + H+ + Menaquinol 8 in the cytosol. S-adenosylmethione:2-demthylmenaquinole methyltransferase (menaquinone 8) (EC 2.1.1.163), encoded by WP_015716973.1 or WP_015718209.1 or WP_038030708.1.
- 5-amino-1-(5-phospho-D-ribosyl)imidazole + H2O + Nicotinamide adenine dinucleotide -> 4-Amino-2-methyl-5-phosphomethylpyrimidine + 2 Formate + 3 H+ + Nicotinamide adenine dinucleotide - reduced in the cytosol. 4-amino-2-methyl-5-phosphomethylpyrimidine synthetase, encoded by WP_015717081.1.
- 4-Amino-2-methyl-5-phosphomethylpyrimidine + ATP -> 2-Methyl-4-amino-5-hydroxymethylpyrimidine diphosphate + ADP in the cytosol. Phosphomethylpyrimidine kinase (EC 2.7.4.7), encoded by WP_015717082.1.
- L-Aspartate + H+ -> Beta-Alanine + CO2 in the cytosol. Aspartate 1-decarboxylase (EC 4.1.1.15), encoded by WP_026328906.1.
- Beta-Alanine + ATP + (R)-Pantoate -> AMP + H+ + (R)-Pantothenate + Diphosphate in the cytosol. Pantothenate synthase (EC 6.3.2.1), encoded by WP_015716239.1 or WP_015717888.1.
- ATP + (R)-Pantothenate -> D-4'-Phosphopantothenate + ADP + H+ in the cytosol. Pantothenate kinase (EC 2.7.1.33), encoded by WP_015717316.1 or WP_015717929.1.
- L-Aspartate + Ubiquinone-8 -> H+ + Iminoaspartate + Ubiquinol-8 in the cytosol. L-aspartate oxidase, encoded by WP_015717119.1.
- L-Aspartate + Fumarate -> H+ + Iminoaspartate + Succinate in the cytosol. L-aspartate oxidase (EC 1.5.99), encoded by WP_015717119.1.
- L-Aspartate + O2 -> H+ + Hydrogen peroxide + Iminoaspartate in the cytosol. L-aspartate oxidase (EC 1.4.3.16), encoded by WP_015717119.1.
- ATP + Cobinamide + H+ <-> Adenosyl cobinamide + Inorganic triphosphate in the cytosol. Cobinamide adenyltransferase (EC 2.5.1.17), encoded by WP_015717067.1.
- ATP + Cob(I)alamin + H+ <-> Adenosylcobalamin + Inorganic triphosphate in the cytosol. Cob(I)alamin adenosyltransferase (EC 2.5.1.17), encoded by WP_015717067.1.
- ATP + Cobinamide + H2O -> Adenosyl cobinamide + Phosphate + Diphosphate in the cytosol. Cobinamide adenyltransferase, encoded by WP_015717067.1.
- ATP + Cob(I)alamin + H2O -> Adenosylcobalamin + Phosphate + Diphosphate in the cytosol. Cob(I)alamin adenosyltransferase (EC 2.5.1.17), encoded by WP_015717067.1.
- Chorismate -> 4-Hydroxybenzoate + Pyruvate in the cytosol. Chorismate pyruvate lyase (EC 4.1.3.40), no gene assigned.
- GTP + H2O -> Cyclic pyranopterin monophosphate + Diphosphate in the cytosol. Cyclic pyranopterin monophosphate synthase (EC 4.1.99.18), encoded by WP_015715959.1 and WP_081454900.1.
- D-Ribulose 5-phosphate -> 3,4-dihydroxy-2-butanone 4-phosphate + Formate + H+ in the cytosol. 3,4-Dihydroxy-2-butanone-4-phosphate synthase (EC 4.1.99.12), encoded by WP_026328902.1.
- 4-(1-D-Ribitylamino)-5-aminouracil + 3,4-dihydroxy-2-butanone 4-phosphate -> 6,7-Dimethyl-8-(1-D-ribityl)lumazine + 2 H2O + Phosphate in the cytosol. Riboflavin synthase (EC 2.5.1.78), encoded by WP_015716093.1 or (WP_015716093.1 and WP_015716822.1).
- 2 6,7-Dimethyl-8-(1-D-ribityl)lumazine -> 4-(1-D-Ribitylamino)-5-aminouracil + Riboflavin in the cytosol. Riboflavin synthase (EC 2.5.1.9), encoded by WP_015716093.1 or WP_015716822.1 or (WP_015716093.1 and WP_015716822.1).
- ATP + Riboflavin -> ADP + FMN + H+ in the cytosol. Riboflavin kinase (EC 2.7.1.26), encoded by WP_015716607.1.
- ATP + FMN + H+ -> Flavin adenine dinucleotide oxidized + Diphosphate in the cytosol. FMN adenylyltransferase (EC 2.7.7.2), encoded by WP_015716607.1.
- D-Erythrose 4-phosphate + H2O + Nicotinamide adenine dinucleotide <-> 4-Phospho-D-erythronate + 2 H+ + Nicotinamide adenine dinucleotide - reduced in the cytosol. Erythrose 4-phosphate dehydrogenase (EC 1.2.1.72), encoded by WP_015717252.1.
- 4-Phospho-D-erythronate + Nicotinamide adenine dinucleotide <-> H+ + Nicotinamide adenine dinucleotide - reduced + 2-Oxo-3-hydroxy-4-phosphobutanoate in the cytosol. Erythronate 4-phosphate (4per) dehydrogenase (EC 1.1.1.290), encoded by WP_015716932.1.
- Flavin adenine dinucleotide oxidized + H+ + Nicotinamide adenine dinucleotide - reduced -> Flavin adenine dinucleotide reduced + Nicotinamide adenine dinucleotide in the cytosol. FAD reductase (EC 1.5.1.45), encoded by WP_015716945.1.
- ATP + GDP -> AMP + H+ + Guanosine 3',5'-bis(diphosphate) in the cytosol. GDP diphosphokinase (EC 2.7.6.5), encoded by WP_015716173.1.
- H2O + Guanosine 3',5'-bis(diphosphate) -> GDP + Diphosphate in the cytosol. Guanosine-3',5'-bis(diphosphate) 3'-diphosphatase (EC 3.1.7.2), encoded by WP_015716005.1.
- GTP + H2O -> 2-Amino-4-hydroxy-6-(erythro-1,2,3-trihydroxypropyl)dihydropteridine triphosphate + Formate + H+ in the cytosol. GTP cyclohydrolase I (EC 3.5.4.16), encoded by WP_015718261.1.
- 2-Amino-4-hydroxy-6-(erythro-1,2,3-trihydroxypropyl)dihydropteridine triphosphate + H2O -> Dihydroneopterin monophosphate + H+ + Diphosphate in the cytosol. Dihydroneopterin triphosphate pyrophosphatase (EC 3.6.1.67), encoded by WP_015716608.1.
- Dihydroneopterin monophosphate + H2O -> Dihydroneopterin + Phosphate in the cytosol. Dihydroneopterin monophosphate dephosphorylase (EC 3.6.1.-), encoded by WP_015718263.1.
- Dihydroneopterin <-> 6-hydroxymethyl dihydropterin + Glycolaldehyde in the cytosol. Dihydroneopterin aldolase reversible (EC 4.1.2.25), encoded by WP_015717443.1.
- 6-hydroxymethyl dihydropterin + ATP -> 6-hydroxymethyl-dihydropterin pyrophosphate + AMP + H+ in the cytosol. 6-hydroxymethyl-dihydropterin pyrophosphokinase (EC 2.7.6.3), encoded by WP_015716278.1.
- GTP + 3 H2O -> 2,5-Diamino-6-(ribosylamino)-4-(3H)-pyrimidinone 5'-phosphate + Formate + 2 H+ + Diphosphate in the cytosol. GTP cyclohydrolase II (25drapp) (EC 3.5.4.25), encoded by WP_026328902.1.
- 2,5-Diamino-6-(ribosylamino)-4-(3H)-pyrimidinone 5'-phosphate + H+ + H2O -> 5-Amino-6-(5'-phosphoribosylamino)uracil + Ammonium in the cytosol. Diaminohydroxyphosphoribosylaminopryrimidine deaminase (25drapp) (EC 3.5.4.26), encoded by WP_081454937.1.
- 5-Amino-6-(5'-phosphoribosylamino)uracil + H+ + Nicotinamide adenine dinucleotide phosphate - reduced -> 5-Amino-6-(5'-phosphoribitylamino)uracil + Nicotinamide adenine dinucleotide phosphate in the cytosol. 5-amino-6-(5-phosphoribosylamino)uracil reductase (EC 1.1.1.193), encoded by WP_081454937.1.
- 5-Amino-6-(5'-phosphoribitylamino)uracil + H2O -> 4-(1-D-Ribitylamino)-5-aminouracil + Phosphate in the cytosol. Pyrimidine phosphatase (EC 3.1.3.-), no gene assigned.
- ATP + GTP -> AMP + Guanosine 3'-diphosphate 5'-triphosphate + H+ in the cytosol. GTP diphosphokinase (EC 2.7.6.5), encoded by WP_015716173.1.
- Guanosine 3'-diphosphate 5'-triphosphate + H2O -> GTP + Diphosphate in the cytosol. Guanosine 3'-diphosphate 5'-triphosphate 3'-diphosphatase (EC 3.1.7.2), encoded by WP_015716005.1.
- 4-Amino-5-hydroxymethyl-2-methylpyrimidine + ATP -> 4-Amino-2-methyl-5-phosphomethylpyrimidine + ADP + H+ in the cytosol. Hydroxymethylpyrimidine kinase (ATP) (EC 2.7.1.49), encoded by WP_015717082.1.
- Chorismate <-> Isochorismate in the cytosol. Isochorismate synthase (EC 5.4.4.2), no gene assigned.
- H+ + Octanoyl-ACP (n-C8:0ACP) -> Acyl carrier protein + Octanoate (protein bound) in the cytosol. Lipoyl(octanoyl) transferase, encoded by WP_015716153.1.
- 3-Methyl-2-oxobutanoate + H2O + 5,10-Methylenetetrahydrofolate -> 2-Dehydropantoate + 5,6,7,8-Tetrahydrofolate in the cytosol. 3-methyl-2-oxobutanoate hydroxymethyltransferase (EC 2.1.2.11), encoded by WP_015717791.1.
- 2-Dehydropantoate + H+ + Nicotinamide adenine dinucleotide phosphate - reduced -> Nicotinamide adenine dinucleotide phosphate + (R)-Pantoate in the cytosol. 2-dehydropantoate 2-reductase (EC 1.1.1.169), encoded by WP_015716746.1.
- H2O + Nicotinamide adenine dinucleotide -> AMP + 2 H+ + NMN in the cytosol. NAD diphosphatase (EC 3.6.1.9), encoded by WP_015717675.1.
- ATP + H+ + NMN -> Nicotinamide adenine dinucleotide + Diphosphate in the cytosol. Nicotinamide-nucleotide adenylyltransferase (EC 2.7.7.18), encoded by WP_015716233.1.
- ATP + Deamino-NAD+ + Ammonium -> AMP + H+ + Nicotinamide adenine dinucleotide + Diphosphate in the cytosol. NAD synthase (nh3) (EC 6.3.1.5), encoded by WP_015716126.1 and WP_015716127.1.
- H2O + Nicotinamide -> Nicotinate + Ammonium in the cytosol. Nicotinamidase (EC 3.5.1.19), encoded by WP_015716101.1.
- ATP + H2O + Nicotinate + 5-Phospho-alpha-D-ribose 1-diphosphate -> ADP + Nicotinate D-ribonucleotide + Phosphate + Diphosphate in the cytosol. Nicotinic acid mononucleotide pyrophosphorylase (EC 6.3.4.21), encoded by WP_015717293.1.
- N-((R)-4-Phosphopantothenoyl)-L-cysteine + H+ -> CO2 + Pantetheine 4'-phosphate in the cytosol. Phosphopantothenoylcysteine decarboxylase (EC 4.1.1.36), encoded by WP_015718058.1.
- ATP + H+ + Pantetheine 4'-phosphate -> Dephospho-CoA + Diphosphate in the cytosol. Pantetheine-phosphate adenylyltransferase (EC 2.7.7.3), encoded by WP_015717233.1.
- ATP + Dephospho-CoA -> ADP + Coenzyme A + H+ in the cytosol. Dephospho-CoA kinase (EC 2.7.1.24), encoded by WP_015716849.1.
- 2-Succinyl-6-hydroxy-2,4-cyclohexadiene-1-carboxylate -> H2O + O-Succinylbenzoate in the cytosol. O-succinylbenzoate-CoA synthase (EC 4.2.1.113), encoded by WP_015717227.1.
- ATP + Coenzyme A + O-Succinylbenzoate -> AMP + Diphosphate + O-Succinylbenzoyl-CoA in the cytosol. O-succinylbenzoate-CoA ligase (EC 6.2.1.26), encoded by WP_015716812.1.
- H+ + O-Succinylbenzoyl-CoA -> 1,4-dihydroxy-2-napthoyl-CoA + H2O in the cytosol. 1,4-dihydroxy-2-napthoyl-CoA synthase, no gene assigned.
- 1,4-dihydroxy-2-napthoyl-CoA + H2O -> Coenzyme A + 1,4-Dihydroxy-2-naphthoate + H+ in the cytosol. 1,4-dihydroxy-2-napthoyl-CoA thioesterase, encoded by WP_015716844.1.
- S-Adenosyl-L-methionine + Nicotinamide adenine dinucleotide phosphate - reduced + L-Tyrosine -> P-Cresol + 5'-Deoxyadenosine + Dehydroglycine + H+ + L-Methionine + Nicotinamide adenine dinucleotide phosphate in the cytosol. Tyrosine lyase (EC 4.1.99.19), encoded by WP_015717079.1.

Genes: WP_015717810.1, WP_015716324.1, WP_015717290.1, WP_015716973.1, WP_015718209.1, WP_038030708.1, WP_015718211.1, WP_041438049.1, WP_015717081.1, WP_081454937.1, WP_026328906.1, WP_015717119.1, WP_015717874.1, WP_015716909.1, WP_038070053.1, WP_015717067.1, WP_015716258.1, WP_015715959.1, WP_081454900.1, WP_015716449.1, WP_041438699.1, WP_026328902.1, WP_015715954.1, WP_015716062.1, WP_015716414.1, WP_015716844.1, WP_015717443.1, WP_015716380.1, WP_015716377.1, WP_015718230.1, WP_015718263.1, WP_015716608.1, WP_015716849.1, WP_015716746.1, WP_015717580.1, WP_015715966.1, WP_015717252.1, WP_015716945.1, WP_015716607.1, WP_015717177.1, WP_041438393.1, WP_015716173.1, WP_015716005.1, WP_015718037.1, WP_015716478.1, WP_015716114.1, WP_015718261.1, WP_015716032.1, WP_015716060.1, WP_015717082.1, WP_015716278.1, WP_015716292.1, WP_041438622.1, WP_015716153.1, WP_015716154.1, WP_015718302.1, WP_015716257.1, WP_015717791.1, WP_015716064.1, WP_015717675.1, WP_015716126.1, WP_015716127.1, WP_015717293.1, WP_015716233.1, WP_015716101.1, WP_015717123.1, WP_015718074.1, WP_015716239.1, WP_015717888.1, WP_041439012.1, WP_015716932.1, WP_015717316.1, WP_015717929.1, WP_015717998.1, WP_015718058.1, WP_015717604.1, WP_081454904.1, WP_015717233.1, WP_015717120.1, WP_015716093.1, WP_015716822.1, WP_015717071.1, WP_015717074.1, WP_015716812.1, WP_015717227.1, WP_015717079.1, WP_015716528.1, WP_015717077.1, WP_041438986.1

Subsystem: Cofactor and Prosthetic Group Biosynthesis